One subsystem of 2702.471 (emmamglass/bacterialvaginosis_interactions), a genome-scale metabolic model of Gardnerella vaginalis: 9 reactions and 10 genes.
The model file names no subsystems; reactions are grouped by the subsystem or pathway that their identifiers have in BiGG, VMH, KEGG or MetaCyc, so a group may be only a fragment of its pathway.
Identifiers like kal:KALB_1452 are KEGG genes, often of other species, which seem to stand in for this genome's matching genes.

1. Anaerobic Cobalt Chelatase, EC 4.99.1.3
   Co2+ + Sirohydrochlorin <=> Cobalt-precorrin 2 + 2 H+  (cytosol)
   Genes: kal:KALB_1452

2. CobT, EC 2.4.2.21
   Dimethylbenzimidazole + Nicotinate ribonucleotide <=> alpha-Ribazole 5'-phosphate + H+ + Niacin  (cytosol)
   Genes: bpsa:BBU_1201

3. Coproporphyrinogen-Iii:S-Adenosyl-L-Methionine Oxidoreductase(Decarboxylating), EC 1.3.98.3, 1.3.99.22
   CoproporphyrinogenIII + 2 S-Adenosyl-L-methionine <=> ProtoporphyrinogenIX + 2 5'-Deoxyadenosine + 2 CO2 + 2 L-Methionine  (cytosol)
   Genes: dfo:Dform_00671

4. Protoporphyrinogen Oxidase, EC 1.3.3.4
   3 O2 + ProtoporphyrinogenIX <=> 3 H2O2 + Protoporphyrin  (cytosol)

5. Magnesium-protoporphyrin IX chelatase, EC 6.6.1.1
   Mg + Protoporphyrin + H2O + ATP <=> Mg-protoporphyrin IX + ADP + Phosphate + 3 H+  (cytosol)
   Genes: cij:WG74_05010 or mka:MK0192

6. (S)-4-Amino-5-oxopentanoate 4,5-aminomutase, EC 5.4.3.8
   L-Glutamate1-semialdehyde <=> 5-Aminolevulinate  (cytosol)
   Genes: ckp:ckrop_1905

7. S-Adenosyl-L-Methionine:Cobalt-Precorrin-5B (C1)-Methyltransferase, EC 2.1.1.195
   Cobalt-precorrin 5B + S-Adenosyl-L-methionine <=> Cobalt-precorrin 6 + S-Adenosyl-homocysteine + H+  (cytosol)
   Genes: pth:PTH_0951 or fpra:CG447_11805

8. Uroporphyrinogen Methyltransferase, EC 2.1.1.107
   UroporphyrinogenIII + 2 S-Adenosyl-L-methionine <=> Precorrin 2 + 2 S-Adenosyl-homocysteine + H+  (cytosol)
   Genes: clg:Calag_1153

9. adenosylcobyric acid synthase (glutamine-hydrolysing), EC 6.3.5.10
   Adenosyl cobyrinate diamide + 4 H2O + 4 ATP + 4 L-Glutamine <=> Adenosylcobyric acid + 4 ADP + 4 Phosphate + 4 L-Glutamate + 4 H+  (cytosol)
   Genes: dho:Dia5BBH33_09520

Genes: kal:KALB_1452, cij:WG74_05010, mka:MK0192, bpsa:BBU_1201, dfo:Dform_00671, ckp:ckrop_1905, pth:PTH_0951, fpra:CG447_11805, dho:Dia5BBH33_09520, clg:Calag_1153

Subsystem: Porphyrin and chlorophyll metabolism